One subsystem of AGORA2 Cutibacterium acnes HL072PA1, a genome-scale metabolic model of Cutibacterium acnes HL072PA1, version 2.01: 20 reactions and 9 genes.

reaction | equation | compartment | EC | gene rule | PMID
S-adenosylmethione:2-demthylmenaquinole methyltransferase (menaquinone 8) | 2-Demethylmenaquinol 8 + S-Adenosyl-L-methionine -> S-Adenosyl-L-homocysteine + H+ + Menaquinol 8 | cytosol | 2.1.1.163 | - | -
S-adenosylmethione:2-demthylmenaquinone methyltransferase (menaquinone 8) | 2-Demethylmenaquinone 8 + S-Adenosyl-L-methionine <-> S-Adenosyl-L-homocysteine + H+ + Menaquinone 8 | cytosol | - | 765074.3.562.peg | -
Chorismate pyruvate lyase | chorismate -> 4-hydroxybenzoate + Pyruvate | cytosol | 4.1.3.40 | - | -
Hydroxybenzoate octaprenyltransferase | 4-hydroxybenzoate + all-trans-Octaprenyl diphosphate -> 3-Octaprenyl-4-hydroxybenzoate + Diphosphate | cytosol | 2.5.1.39 | - | -
Octaprenyl-hydroxybenzoate decarboxylase | 3-Octaprenyl-4-hydroxybenzoate + H+ -> 2-Octaprenylphenol + CO2 | cytosol | 4.1.1.- | - | -
2-Octaprenylphenol hydroxylase (anaerobic) | 2-Octaprenylphenol + 2 ATP + 3 H2O + NAD+ -> 2-Octaprenyl-6-hydroxyphenol + 2 ADP + 3 H+ + NADH + 2 phosphate | cytosol | - | - | -
2-octaprenyl-6-hydroxyphenol methylase | 2-Octaprenyl-6-hydroxyphenol + S-Adenosyl-L-methionine -> 2-Octaprenyl-6-methoxyphenol + S-Adenosyl-L-homocysteine + H+ | cytosol | 2.1.1.222, 2.1.1.64 | - | -
2-octaprenyl-6-methoxyphenol hydroxylase (anaerobic) | 2-Octaprenyl-6-methoxyphenol + 2 ATP + 3 H2O + NAD+ -> 2-Octaprenyl-6-methoxy-1,4-benzoquinol + 2 ADP + 3 H+ + NADH + 2 phosphate | cytosol | 1.14.13.- | - | -
2-Octaprenyl-6-methoxy-benzoquinol methylase | 2-Octaprenyl-6-methoxy-1,4-benzoquinol + S-Adenosyl-L-methionine -> 2-Octaprenyl-3-methyl-6-methoxy- 1,4-benzoquinol + S-Adenosyl-L-homocysteine + H+ | cytosol | 2.1.1.201 | - | -
2-Octaprenyl-3-methyl-6-methoxy-1,4-benzoquinol hydroxylase (anaerobic) | 2-Octaprenyl-3-methyl-6-methoxy- 1,4-benzoquinol + 2 ATP + 3 H2O + NAD+ -> 2-Octaprenyl-3-methyl-5-hydroxy-6-methoxy-1,4-benzoquinol + 2 ADP + 3 H+ + NADH + 2 phosphate | cytosol | 1.14.13.- | - | -
3-Dimethylubiquinonol 3-methyltransferase | 2-Octaprenyl-3-methyl-5-hydroxy-6-methoxy-1,4-benzoquinol + S-Adenosyl-L-methionine -> S-Adenosyl-L-homocysteine + H+ + Ubiquinol-8 | cytosol | 2.1.1.64 | - | -
isochorismate synthase | chorismate <-> Isochorismate | cytosol | 5.4.99.6 | 765074.3.1287.peg | -
2-succinyl-5-enolpyruvyl-6-hydroxy-3-cyclohexene-1-carboxylic-acid synthase | 2-Oxoglutarate + H+ + Isochorismate -> 2-Succinyl-5-enolpyruvyl-6-hydroxy-3-cyclohexene-1-carboxylate + CO2 | cytosol | 2.2.1.9 | 765074.3.1286.peg | -
2-succinyl-6-hydroxy-2,4-cyclohexadiene-1-carboxylate synthase | 2-Succinyl-5-enolpyruvyl-6-hydroxy-3-cyclohexene-1-carboxylate -> 2-Succinyl-6-hydroxy-2,4-cyclohexadiene-1-carboxylate + Pyruvate | cytosol | 4.2.99.20 | - | -
O-succinylbenzoate-CoA synthase | 2-Succinyl-6-hydroxy-2,4-cyclohexadiene-1-carboxylate -> H2O + o-Succinylbenzoate | cytosol | 4.2.1.- | 765074.3.1285.peg | -
o-succinylbenzoate-CoA ligase | ATP + CoA + o-Succinylbenzoate -> AMP + Diphosphate + O-Succinylbenzoyl-CoA | cytosol | 6.2.1.26 | 765074.3.1290.peg | -
1,4-dihydroxy-2-naphthoyl-CoA synthase | H+ + O-Succinylbenzoyl-CoA -> 1,4-Dihydroxy-2-naphthoyl-CoA + H2O | cytosol | - | HMPREF9572_RS05420 | -
1,4-dihydroxy-2-naphthoyl-CoA hydrolase | 1,4-Dihydroxy-2-naphthoyl-CoA + H2O -> CoA + 1,4-Dihydroxy-2-naphthoate + H+ | cytosol | - | 765074.3.1169.peg | -
1,4-dihydroxy-2-naphthoate octaprenyltransferase | 1,4-Dihydroxy-2-naphthoate + all-trans-Octaprenyl diphosphate -> 2-Demethylmenaquinone 8 + CO2 + H+ + Diphosphate | cytosol | - | 765074.3.569.peg | -
naphthoate synthase | O-Succinylbenzoyl-CoA -> CoA + 1,4-Dihydroxy-2-naphthoate | cytosol | 4.1.3.36 | 765074.3.1291.peg | -

Subsystem: Ubiquinone and other terpenoid-quinone biosynthesis